Lysine biosynthesis - Curtobacterium sp. 458
KEGG pathway curb00300
Organism: Curtobacterium sp. 458 (Prokaryotes > Bacteria > Actinomycetota > Curtobacterium)
Genes are placed on KEGG's reference pathway by orthology. The organism may not use every step.
Only part of this genome's gene assignments is listed here.
Class: Metabolism > Amino acid metabolism

Reactions
  LL-2,6-Diaminoheptanedioate <=> meso-2,6-Diaminoheptanedioate (R02735, EC 5.1.1.7). Catalysed by diaminopimelate epimerase: dapF (QPJ90_16875).
  2,3,4,5-Tetrahydrodipicolinate => N-Succinyl-2-L-amino-6-oxoheptanedioate. Succinyl-CoA + 2,3,4,5-Tetrahydrodipicolinate + H2O <=> CoA + N-Succinyl-2-L-amino-6-oxoheptanedioate (R04365, EC 2.3.1.117). Catalysed by 2,3,4,5-tetrahydropyridine-2,6-dicarboxylate N-succinyltransferase: dapD (QPJ90_00445).
  N-Succinyl-LL-2,6-diaminoheptanedioate => LL-2,6-Diaminoheptanedioate. N-Succinyl-LL-2,6-diaminoheptanedioate + H2O <=> Succinate + LL-2,6-Diaminoheptanedioate (R02734, EC 3.5.1.18). Catalysed by succinyl-diaminopimelate desuccinylase: dapE (QPJ90_00440).
  UDP-N-acetylmuramoyl-L-alanyl-gamma-D-glutamyl-meso-2,6-diaminopimelate => UDP-N-acetylmuramoyl-L-alanyl-D-glutamyl-6-carboxy-L-lysyl-D-alanyl-D-alanine. ATP + UDP-N-acetylmuramoyl-L-alanyl-gamma-D-glutamyl-meso-2,6-diaminopimelate + D-Alanyl-D-alanine <=> ADP + Orthophosphate + UDP-N-acetylmuramoyl-L-alanyl-D-glutamyl-6-carboxy-L-lysyl-D-alanyl-D-alanine (R04617, EC 6.3.2.10). Catalysed by UDP-N-acetylmuramoyl-tripeptide--D-alanyl-D-alanine ligase: murF (QPJ90_15875).

Modules complete in this genome
  Lysine biosynthesis, succinyl-DAP pathway, aspartate => lysine (M00016)
